# Colanic Acid Building Blocks Biosynthesis (PW463298)

Organism: Prevotella albensis DSM 11370 = JCM 12258
Category: Metabolic
Propagated by homology from PW000951

## Summary
The colonic acid building blocks biosynthesis starts with a Beta-D-Glucose undergoing a transport reaction mediated by a glucose PTS permease. The permease phosphorylates the Beta-D-Glucose, producing a Beta-D-Glucose 6-phosphate. This compound can either change to an Alpha-D-Glucose 6-phosphate spontaneously or into a fructose 6-phosphate through a glucose-6-phosphate isomerase. The latter compound can also be present in E.coli through the interaction of D-fructose and a mannose PTS permease which phosphorylate the D-fructose. Fructose 6-phosphate interacts in a reversible reaction with mannose-6-phosphate isomerase in order to produce a Alpha-D-mannose 6-phosphate. This compound can also be present in E.coli through the interaction of Alpha-D-mannose and a mannose PTS permease which phosphorylates the alpha-D-mannose. Alpha-D-mannose 6-phosphate interacts in a reversible reaction with a phosphomannomutase to produce a alpha-D-mannose 1-phosphate. This compound in turn with a hydrogen ion and gtp undergoes a reaction with a mannose-1-phosphate guanylyltransferase, releasing a pyrophosphate and producing a guanosine diphosphate mannose. Guanosine diphosphate mannose interacts with gdp-mannose 4,6-dehydratase releasing a water, and gdp-4-dehydro-6-deoxy-D-mannose. This compound in turn with hydrogen ion and NADPH interact with GDP-L-fucose synthase releasing NADP and producing a GDP-L-fucose. The Alpha-D-Glucose 6-phosphate interacts in a reversible reaction with phosphoglucomutase-1 to produce a alpha-D-glucose 1-phosphate. This in turn with UTP and hydrogen ion interact with UTP--glucose-1-phosphate uridyleltransferase releasing a pyrophosphate and UDP-glucose. UDP-glucose can either interact with galactose-1-phosphate uridylyltransferase to produce a UDP-galactose or in turn with NAD and water interact with UDP-glucose 6-dehydrogenase releasing a NADH and a hydrogen ion and producing a UDP-glucuronate. GDP-L-fucose, UDP-glucose, UDP-galactose and UDP-glucuronate are sugars that need to be activated in the form of nucleotide sugar prior to their assembly into colanic acid, also known as M antigen. Colanic acid is an extracellular polysaccharide which has been linked to a cluster of 19 genes(wca).